A KEGG organism pathway
Organism: Bacillus sp. JS (Prokaryotes > Bacteria > Bacilli > Bacillus)
The steps and any description are KEGG's general ones. This genome's genes are matched to them by orthology.

[Reactions]
  UDP-glucose => UDP-glucuronate. UDP-glucose + H2O + 2 NAD+ <=> UDP-glucuronate + 2 NADH + 2 H+ (R00286, EC 1.1.1.22). Catalysed by UDPglucose 6-dehydrogenase: MY9_3607, MY9_3092, MY9_3688.
  L-Ribulose 5-phosphate <=> D-Xylulose 5-phosphate (R05850, EC 5.1.3.4). Catalysed by L-ribulose-5-phosphate 4-epimerase: MY9_2870.
  D-Glucuronolactone <=> D-Glucarate. D-Glucuronolactone + NAD+ + 2 H2O <=> D-Glucarate + NADH + H+ (R02957, EC 1.2.1.3). Catalysed by aldehyde dehydrogenase (NAD+): MY9_3891, MY9_4122, MY9_2113, MY9_3999.
  D-Glucarate <=> 5-Dehydro-4-deoxy-D-glucarate. D-Glucarate <=> 5-Dehydro-4-deoxy-D-glucarate + H2O (R02752, EC 4.2.1.40). Catalysed by glucarate dehydratase: MY9_0250.
  2,5-Dioxopentanoate <=> 2-Oxoglutarate. 2,5-Dioxopentanoate + NADP+ + H2O <=> 2-Oxoglutarate + NADPH + H+ (R00264, EC 1.2.1.3). Catalysed by aldehyde dehydrogenase (NAD+): MY9_3891, MY9_4122, MY9_2113, MY9_3999.
  D-Glucarate <=> 2-Dehydro-3-deoxy-D-glucarate. D-Glucarate <=> 2-Dehydro-3-deoxy-D-glucarate + H2O (R08056, EC 4.2.1.40). Catalysed by glucarate dehydratase: MY9_0250.
  D-Galactarate <=> 5-Dehydro-4-deoxy-D-glucarate. D-Galactarate <=> 5-Dehydro-4-deoxy-D-glucarate + H2O (R05608, EC 4.2.1.42). Catalysed by galactarate dehydratase: MY9_0252.

This pathway is Ascorbate and aldarate metabolism - Bacillus sp. JS.
KEGG pathway bjs00053
Class: Metabolism > Carbohydrate metabolism
